AGORA2 Enterococcus faecalis TX0309B: Arginine and proline metabolism
Organism: Enterococcus faecalis TX0309B
23 reactions and 39 genes.

1. 5-deoxyadenosine nuclosidase
   5-Deoxyadenosine + Water => 5-deoxyribose + Adenine  (cytosol)

2. Adenosylmethionine Decarboxylase, EC 4.1.1.50
   S-Adenosyl-L-methionine + proton => S-Adenosylmethioninamine + Carbon dioxide  (cytosol)
   Rhea 15984; KEGG R00178; MetaNetX MNXR95455

3. Agmantine deiminase, EC 3.5.3.12
   agmatinium(2+) + Water => N-Carbamoylputrescine + Ammonium  (cytosol)
   Genes: WP_002363185.1 or HMPREF9507_RS09085
   MetaNetX MNXR81576

4. Arginine deiminase, EC 3.5.3.6
   L-arginine + Water => L-citrulline + Ammonium  (cytosol)
   Genes: (HMPREF9507_RS15330 or WP_002356129.1) or (WP_002356129.1 or HMPREF9507_RS15330)
   MetaNetX MNXR81722

5. Carbamate kinase, EC 2.7.2.2
   ATP + Carbon dioxide + Ammonium <=> ADP + Carbamoyl phosphate + 2 proton  (cytosol)
   Genes: HMPREF9507_RS09090 or WP_002367131.1 or HMPREF9507_RS15320 or HMPREF9507_RS11470 or WP_002363186.1 or HMPREF9507_RS12180
   MetaNetX MNXR81878

6. N-acetylornithine carbamoyltransferase, EC 2.1.3.9
   N(2)-acetyl-L-ornithine + Carbamoyl phosphate => N-Acetyl-L-citrulline + hydrogenphosphate  (cytosol)
   Genes: WP_010706648.1 or HMPREF9507_RS06335
   MetaNetX MNXR8742

7. L-Erythro-4-Hydroxyglutamate:2-Oxoglutarate Aminotransferase, EC 2.6.1.1
   2-Oxoglutarate + erythro-4-hydroxy-L-glutamate(1-) => 4-hydroxy-2-oxoglutarate(2-) + L-glutamate  (cytosol)
   Genes: HMPREF9507_RS17355 or WP_002359774.1 or HMPREF9507_RS14810 or WP_002355768.1 or HMPREF9507_RS13825
   MetaNetX MNXR33771

8. 2-dehydro-3-deoxy-phosphogluconate aldolase, EC 4.1.2.14
   4-hydroxy-2-oxoglutarate(2-) <=> glyoxylate + Pyruvate  (cytosol)
   Genes: ((HMPREF9507_RS18520 or HMPREF9507_RS11295 or HMPREF9507_RS19145) and (HMPREF9507_RS11295 or HMPREF9507_RS19145 or HMPREF9507_RS18520)) or (HMPREF9507_RS18520 or HMPREF9507_RS19145 or HMPREF9507_RS11295)
   MetaNetX MNXR1487

9. glutamate 5-kinase, EC 2.7.2.11
   ATP + L-glutamate => ADP + L-Glutamate 5-phosphate  (cytosol)
   Genes: 749504.3.2293.peg
   MetaNetX MNXR32778

10. Glutamate-5-semialdehyde dehydrogenase, reversible, EC 1.2.1.41
   L-Glutamate 5-phosphate + proton + Nicotinamide adenine dinucleotide phosphate - reduced <=> L-Glutamate 5-semialdehyde + Nicotinamide adenine dinucleotide phosphate + hydrogenphosphate  (cytosol)
   Genes: 749504.3.2294.peg
   MetaNetX MNXR2454

11. ornithine transacetylase, EC 2.3.1.35
   N(2)-acetyl-L-ornithine + L-glutamate <=> N-acetyl-L-glutamate(2-) + Ornithine  (cytosol)
   Genes: 749504.3.1635_17.peg or 749504.3.3002_17.peg
   MetaNetX MNXR32051

12. L-Arginine:glycine amidinotransferase
   4-Aminobutanoate + L-arginine <=> 4-Guanidinobutanoate + Ornithine  (cytosol)
   Genes: HMPREF9507_RS04755

13. 4-Guanidinobutanoate amidinohydrolase
   4-Guanidinobutanoate + Water <=> 4-Aminobutanoate + Urea  (cytosol)
   Genes: HMPREF9507_RS08340 or HMPREF9507_RS08345 or HMPREF9507_RS11505 or HMPREF9507_RS11450

14. ornithine transaminase, EC 2.6.1.13
   2-Oxoglutarate + Ornithine => L-Glutamate 5-semialdehyde + L-glutamate  (cytosol)
   MetaNetX MNXR32050

15. gamma-glutamyl-gamma aminobutyric acid dehydrogenase, EC 1.2.1.-
   gamma-glutamyl-gamma-butyraldehyde + Water + Nicotinamide adenine dinucleotide phosphate <=> gamma-glutamyl-gamma aminobutyric acid + 2 proton + Nicotinamide adenine dinucleotide phosphate - reduced  (cytosol)
   Genes: WP_002381968.1 or HMPREF9507_RS08295
   MetaNetX MNXR2598

16. Gamma-glutamyl-gamma aminobutyric acid dehydrogenase, NAD, EC 1.2.1.-
   gamma-glutamyl-gamma-butyraldehyde + Water + Nicotinamide adenine dinucleotide <=> gamma-glutamyl-gamma aminobutyric acid + 2 proton + Nicotinamide adenine dinucleotide - reduced  (cytosol)
   Genes: WP_002381968.1 or HMPREF9507_RS08295
   MetaNetX MNXR85589

17. Glutathionylspermidine amidase, EC 3.5.1.78
   Glutathionylspermidine + Water => Reduced glutathione + Spermidine  (cytosol)
   Genes: WP_002387665.1
   MetaNetX MNXR2822

18. Spermidine:putrescine 4-aminobutyltransferase
   Putrescine + Spermidine <=> trimethylenediaminium + Homospermidine  (cytosol)
   Genes: WP_002358342.1 or WP_002387604.1

19. Putrescine:putrescine 4-aminobutyltransferase (ammonia-forming)
   2 Putrescine <=> Homospermidine + Ammonium  (cytosol)
   Genes: WP_002358342.1 or WP_002387604.1

20. methylthioadenosine nucleosidase, EC 3.2.2.16
   5-Methylthioadenosine + Water => 5-Methylthio-D-ribose + Adenine  (cytosol)
   Genes: HMPREF9507_RS16335 and HMPREF9507_RS16335
   MetaNetX MNXR3638

21. L-ProlineNADP+ 5-oxidoreductase, EC 1.5.1.2
   Nicotinamide adenine dinucleotide phosphate + L-proline <=> 1-Pyrroline-5-carboxylate + 2 proton + Nicotinamide adenine dinucleotide phosphate - reduced  (cytosol)
   Genes: HMPREF9507_RS13605 or WP_002363318.1 or HMPREF9507_RS14470 or WP_002387085.1
   MetaNetX MNXR7299

22. L-ProlineNAD+ 5-Oxidoreductase, EC 1.5.1.2, 1.5.99.8
   Nicotinamide adenine dinucleotide + L-proline => 1-Pyrroline-5-carboxylate + 2 proton + Nicotinamide adenine dinucleotide - reduced  (cytosol)
   Genes: WP_002363318.1 or HMPREF9507_RS13605 or HMPREF9507_RS14470 or WP_002387085.1
   Rhea 14108; KEGG R01248; MetaNetX MNXR102303

23. Succinylarginine dihydrolase, EC 2.6.1.69
   2 Water + 2 proton + N2-Succinyl-L-arginine => Carbon dioxide + 2 Ammonium + N2-Succinyl-L-ornithine  (cytosol)
   Genes: WP_002356129.1 or HMPREF9507_RS15330
   MetaNetX MNXR84149

Genes: HMPREF9507_RS08340, HMPREF9507_RS08345, HMPREF9507_RS11505, HMPREF9507_RS11450, WP_010706648.1, HMPREF9507_RS06335, WP_002363185.1, HMPREF9507_RS09085, HMPREF9507_RS04755, HMPREF9507_RS15330, WP_002356129.1, HMPREF9507_RS09090, WP_002367131.1, HMPREF9507_RS15320, HMPREF9507_RS11470, WP_002363186.1, HMPREF9507_RS12180, HMPREF9507_RS18520, HMPREF9507_RS11295, HMPREF9507_RS19145, HMPREF9507_RS17355, WP_002359774.1, HMPREF9507_RS14810, WP_002355768.1, HMPREF9507_RS13825, 749504.3.2294.peg, WP_002381968.1, HMPREF9507_RS08295, 749504.3.2293.peg, WP_002387665.1, HMPREF9507_RS16335, 749504.3.1635_17.peg, 749504.3.3002_17.peg, HMPREF9507_RS13605, WP_002363318.1, HMPREF9507_RS14470, WP_002387085.1, WP_002358342.1, WP_002387604.1